Cardiolipin Biosynthesis CL(20:4(5Z,8Z,11Z,14Z)/16:1(9Z)/16:0/22:5(4Z,7Z,10Z,13Z,16Z)) (SMP0688744)

Organism: Rattus norvegicus
Category: Metabolite Pathway / Metabolic
Propagated by homology from S

Summary:
Cardiolipin (CL) is an important component of the inner mitochondrial membrane where it constitutes about 20% of the total lipid composition. It is essential for the optimal function of numerous enzymes that are involved in mitochondrial energy metabolism (Wikipedia). Cardiolipin biosynthesis occurs mainly in the mitochondria, but there also exists an alternative synthesis route for CDP-diacylglycerol that takes place in the endoplasmic reticulum. This second route may supplement this pathway. All membrane-localized enzymes are coloured dark green in the image. First, dihydroxyacetone phosphate (or glycerone phosphate) from glycolysis is used by the cytosolic enzyme glycerol-3-phosphate dehydrogenase [NAD(+)] to synthesize sn-glycerol 3-phosphate. Second, the mitochondrial outer membrane enzyme glycerol-3-phosphate acyltransferase esterifies an acyl-group to the sn-1 position of sn-glycerol 3-phosphate to form 1-acyl-sn-glycerol 3-phosphate (lysophosphatidic acid or LPA). Third, the enzyme 1-acyl-sn-glycerol-3-phosphate acyltransferase converts LPA into phosphatidic acid (PA or 1,2-diacyl-sn-glycerol 3-phosphate) by esterifying an acyl-group to the sn-2 position of the glycerol backbone. PA is then transferred to the inner mitochondrial membrane to continue cardiolipin synthesis. Fourth, magnesium-dependent phosphatidate cytidylyltransferase catalyzes the conversion of PA into CDP-diacylglycerol. Fifth, CDP-diacylglycerol--glycerol-3-phosphate 3-phosphatidyltransferase synthesizes phosphatidylglycerophosphate (PGP). Sixth, phosphatidylglycerophosphatase and protein-tyrosine phosphatase dephosphorylates PGP to form phosphatidylglycerol (PG). Last, cardiolipin synthase catalyzes the synthesis of cardiolipin by transferring a phosphatidyl group from a second CDP-diacylglycerol to PG. It requires a divalent metal cation cofactor.

References:
PMID 15057822, PMID 22673903, PMID 15489334, PMID 15632090